Cofactor and Prosthetic Group Biosynthesis in Coxiella burnetii Dugway 5J108-111
Subsystem of KBase model GCF_000017105.1, a genome-scale metabolic model of Coxiella burnetii Dugway 5J108-111. It holds 3 reactions and 5 genes.
The model file names no subsystems; reactions are grouped by the subsystem or pathway that their identifiers have in BiGG, VMH, KEGG or MetaCyc, so a group may be only a fragment of its pathway.

reaction | equation | compartment | EC | gene rule | PMID
rxn08180_c0: Biotin synthase | S-Adenosyl-L-methionine + S + Dethiobiotin -> L-Methionine + H+ + BIOT + 5'-Deoxyadenosine | cytosol | 2.8.1.6 | CBUD_RS05200 | -
rxn09310_c0: thiazole phosphate synthesis | ATP + L-Tyrosine + L-Cysteine + 1-deoxy-D-xylulose5-phosphate -> H2O + CO2 + PPi + AMP + L-Alanine + 2 H+ + 4-Methyl-5--2-phosphoethyl-thiazole + 4-Hydroxy-benzylalcohol | cytosol | - | CBUD_RS04710 and CBUD_RS07245 and CBUD_RS06125 and CBUD_RS08735 | -
rxn10094_c0: S-adenosylmethione:2-demethylmenaquinone methyltransferase | S-Adenosyl-L-methionine + 2-Demethylmenaquinone 8 -> S-Adenosyl-homocysteine + H+ + Menaquinone 8 | cytosol | - | - | -

Genes: CBUD_RS05200, CBUD_RS04710, CBUD_RS07245, CBUD_RS06125, CBUD_RS08735